One subsystem of Model Exported from COBRA Toolbox (emilpaulitz/PCM), a genome-scale metabolic model of Arabidopsis thaliana: 3 reactions and 3 genes.

reaction | equation | compartment | EC | gene rule | PMID
beta-carotene 9-cis-all-trans isomerase | beta-Carotene ⇌ 9-cis-beta-Carotene | chloroplast | 5.2.1.14 | D27 [AT1G03055] | -
9-cis-beta-carotene:O2 oxidoreductase (9',10'-cleaving) | O2, oxygen + 9-cis-beta-Carotene ⇌ 9-cis-10'-Apo-beta-carotenal + beta-Ionone | chloroplast | 1.13.11.68 | CCD7 [AT2G44990] | -
9-cis-10'-apo-beta-carotenal:O2 oxidoreductase (14,15-cleaving, carlactone-forming) | 2 O2, oxygen + 9-cis-10'-Apo-beta-carotenal ⇌ Carlactone + (2E,4E,6E)-7-Hydroxy-4-methylhepta-2,4,6-trienal | chloroplast | 1.13.11.69 | CCD8 [AT4G32810] | -

Genes: D27, CCD7, CCD8

Subsystem: MetaCyc:5-deoxystrigol biosynthesis